One subsystem of Model Exported from COBRA Toolbox (hongzhonglu/yeast_GEM_multi_omics_analysis), a genome-scale metabolic model of Saccharomyces cerevisiae S288C: 41 reactions and 1 gene.

reaction | equation | compartment | EC | gene rule | PMID
ceramide-2' (sphinganine:n-C24:0OH) transport | ceramide-2' (C24) (s_0487) <-> ceramide-2' (C24) (s_0488) | cytoplasm | - | - | -
ceramide-2' (sphinganine:n-C26:0OH) transport | ceramide-2' (C26) (s_0490) <-> ceramide-2' (C26) (s_0491) | cytoplasm | - | - | -
ceramide-3 (Phytosphingosine:n-C24:0OH) transport | ceramide-3 (C24) (s_0493) <-> ceramide-3 (C24) (s_0494) | cytoplasm | - | - | -
ceramide-3 (Phytosphingosine:n-C26:0OH) transport | ceramide-3 (C26) (s_0496) <-> ceramide-3 (C26) (s_0497) | cytoplasm | - | - | -
ceramide transport | ceramide-1 (C24) (s_0476) <-> ceramide-1 (C24) (s_0475) | cytoplasm | - | - | -
ceramide transport | ceramide-2 (C24) (s_0482) <-> ceramide-2 (C24) (s_0481) | cytoplasm | - | - | -
ceramide transport | ceramide-4 (C24) (s_0500) <-> ceramide-4 (C24) (s_0499) | cytoplasm | - | - | -
ceramide transport | ceramide-1 (C26) (s_0479) <-> ceramide-1 (C26) (s_0478) | cytoplasm | - | - | -
ceramide transport | ceramide-2 (C26) (s_0485) <-> ceramide-2 (C26) (s_0484) | cytoplasm | - | - | -
ceramide transport | ceramide-4 (C26) (s_0503) <-> ceramide-4 (C26) (s_0502) | cytoplasm | - | - | -
IPC transport | inositol-P-ceramide A (C24) (s_0895) <-> inositol-P-ceramide A (C24) (s_0894) | cytoplasm | - | - | -
IPC transport | inositol-P-ceramide B (C24) (s_0901) <-> inositol-P-ceramide B (C24) (s_0900) | cytoplasm | - | - | -
IPC transport | inositol-P-ceramide B' (C24) (s_0907) <-> inositol-P-ceramide B' (C24) (s_0906) | cytoplasm | - | - | -
IPC transport | inositol-P-ceramide C (C24) (s_0913) <-> inositol-P-ceramide C (C24) (s_0912) | cytoplasm | - | - | -
IPC transport | inositol-P-ceramide D (C24) (s_0919) <-> inositol-P-ceramide D (C24) (s_0918) | cytoplasm | - | - | -
IPC transport | inositol-P-ceramide A (C26) (s_0898) <-> inositol-P-ceramide A (C26) (s_0897) | cytoplasm | - | - | -
IPC transport | inositol-P-ceramide B (C26) (s_0904) <-> inositol-P-ceramide B (C26) (s_0903) | cytoplasm | - | - | -
IPC transport | inositol-P-ceramide B' (C26) (s_0910) <-> inositol-P-ceramide B' (C26) (s_0909) | cytoplasm | - | - | -
IPC transport | inositol-P-ceramide C (C26) (s_0916) <-> inositol-P-ceramide C (C26) (s_0915) | cytoplasm | - | - | -
IPC transport | inositol-P-ceramide D (C26) (s_0922) <-> inositol-P-ceramide D (C26) (s_0921) | cytoplasm | - | - | -
M(IP)2C transport | inositol phosphomannosylinositol phosphoceramide A (C24) (s_0862) <-> inositol phosphomannosylinositol phosphoceramide A (C24) (s_0861) | cytoplasm | - | - | -
M(IP)2C transport | inositol phosphomannosylinositol phosphoceramide B (C24) (s_0868) <-> inositol phosphomannosylinositol phosphoceramide B (C24) (s_0867) | cytoplasm | - | - | -
M(IP)2C transport | inositol phosphomannosylinositol phosphoceramide B' (C24) (s_0874) <-> inositol phosphomannosylinositol phosphoceramide B' (C24) (s_0873) | cytoplasm | - | - | -
M(IP)2C transport | inositol phosphomannosylinositol phosphoceramide C (C24) (s_0880) <-> inositol phosphomannosylinositol phosphoceramide C (C24) (s_0879) | cytoplasm | - | - | -
M(IP)2C transport | inositol phosphomannosylinositol phosphoceramide D (C24) (s_0886) <-> inositol phosphomannosylinositol phosphoceramide D (C24) (s_0885) | cytoplasm | - | - | -
M(IP)2C transport | inositol phosphomannosylinositol phosphoceramide A (C26) (s_0865) <-> inositol phosphomannosylinositol phosphoceramide A (C26) (s_0864) | cytoplasm | - | - | -
M(IP)2C transport | inositol phosphomannosylinositol phosphoceramide B (C26) (s_0871) <-> inositol phosphomannosylinositol phosphoceramide B (C26) (s_0870) | cytoplasm | - | - | -
M(IP)2C transport | inositol phosphomannosylinositol phosphoceramide B' (C26) (s_0877) <-> inositol phosphomannosylinositol phosphoceramide B' (C26) (s_0876) | cytoplasm | - | - | -
M(IP)2C transport | inositol phosphomannosylinositol phosphoceramide C (C26) (s_0883) <-> inositol phosphomannosylinositol phosphoceramide C (C26) (s_0882) | cytoplasm | - | - | -
M(IP)2C transport | inositol phosphomannosylinositol phosphoceramide D (C26) (s_0889) <-> inositol phosphomannosylinositol phosphoceramide D (C26) (s_0888) | cytoplasm | - | - | -
MIPC transport | mannosylinositol phosphorylceramide A (C24) (s_1117) <-> mannosylinositol phosphorylceramide A (C24) (s_1116) | cytoplasm | - | - | -
MIPC transport | mannosylinositol phosphorylceramide B (C24) (s_1123) <-> mannosylinositol phosphorylceramide B (C24) (s_1122) | cytoplasm | - | - | -
MIPC transport | mannosylinositol phosphorylceramide B' (C24) (s_1129) <-> mannosylinositol phosphorylceramide B' (C24) (s_1128) | cytoplasm | - | - | -
MIPC transport | mannosylinositol phosphorylceramide C (C24) (s_1135) <-> mannosylinositol phosphorylceramide C (C24) (s_1134) | cytoplasm | - | - | -
MIPC transport | mannosylinositol phosphorylceramide D (C24) (s_1141) <-> mannosylinositol phosphorylceramide D (C24) (s_1140) | cytoplasm | - | - | -
MIPC transport | mannosylinositol phosphorylceramide A (C26) (s_1120) <-> mannosylinositol phosphorylceramide A (C26) (s_1119) | cytoplasm | - | - | -
MIPC transport | mannosylinositol phosphorylceramide B (C26) (s_1126) <-> mannosylinositol phosphorylceramide B (C26) (s_1125) | cytoplasm | - | - | -
MIPC transport | mannosylinositol phosphorylceramide B' (C26) (s_1132) <-> mannosylinositol phosphorylceramide B' (C26) (s_1131) | cytoplasm | - | - | -
MIPC transport | mannosylinositol phosphorylceramide C (C26) (s_1138) <-> mannosylinositol phosphorylceramide C (C26) (s_1137) | cytoplasm | - | - | -
MIPC transport | mannosylinositol phosphorylceramide D (C26) (s_1144) <-> mannosylinositol phosphorylceramide D (C26) (s_1143) | cytoplasm | - | - | -
UDP-N-acetylglucosamine transporter YEA4 | UDP-N-acetyl-alpha-D-glucosamine (s_3764) <-> UDP-N-acetyl-alpha-D-glucosamine (s_4025) | cytoplasm | - | YEA4 | -

Subsystem: Transport [er, g]